SRR9205939.asm1 (Gibbons-Lab/2021_microbiome_course_data), a genome-scale metabolic model of an organism or community that the file does not name: subsystems with one or two reactions
The model file names no subsystems; reactions are grouped by the subsystem or pathway that their identifiers have in BiGG, VMH, KEGG or MetaCyc, so a group may be only a fragment of its pathway.

- (R)-Propane-1,2-diol → H2O + Propanal in the cytosol. R Propane 1 2 diol dehydratase, no gene assigned.
Subsystem: 1 2 Propanediol Catabolism

- H+ + L-Lactaldehyde + NADPH ⇌ 1,3-Propanediol + NADP+ in the cytosol. 1,3-propanediol dehydrogenase, encoded by k141_6_11.
Subsystem: Alternate Carbon

- 2-Dehydropantoate ⇌ 3-Methyl-2-oxobutanoate + Formaldehyde in the cytosol. 2-dehydropantoate formaldehyde-lyase (3-methyl-2-oxobutanoate-forming) (EC 2.1.2.11, 4.1.2.12), encoded by k141_38_118.
- Beta-Alanine + ATP + (R)-Pantoate → AMP + H+ + (R)-Pantothenate + Diphosphate in the cytosol. Pantoate---beta-alanine ligase (EC 6.3.2.1), encoded by k141_52_68.
Subsystem: Pantothenate and CoA biosynthesis

- 2-Oxoglutarate + H+ + Isochorismate ⇌ 2-Succinyl-6-hydroxy-2,4-cyclohexadiene-1-carboxylate + CO2 + Pyruvate in the cytosol. 2 succinyl 6 hydroxy 2 4 cyclohexadiene 1 carboxylate synthase (EC 2.2.1.9, 2.5.1.64, 4.1.1.71, 4.1.3.-, 4.2.99.20), encoded by k141_62_8.
- All-trans-Heptaprenyl diphosphate + Isopentenyl diphosphate → All-trans-Octaprenyl diphosphate + Diphosphate in the cytosol. R05611, encoded by k141_3_114.
Subsystem: Ubiquinone and other terpenoid-quinone biosynthesis

- CoA + 3-Oxoadipyl-CoA → Acetyl-CoA + Succinyl-CoA in the cytosol. 3-oxoadipyl-CoA thiolase (EC 2.3.1.16, 2.3.1.174), no gene assigned.
- 4-Carboxymuconolactone + H+ → 5-Oxo-4,5-dihydrofuran-2-acetate + CO2 in the cytosol. 4 carboxymuconolactone decarboxylase (EC 4.1.1.44), encoded by k141_37_95.
Subsystem: Benzoate degradation

- Acetoacetyl-CoA + H+ + NADPH ⇌ (R)-3-Hydroxybutyryl-CoA + NADP+ in the cytosol. Acetoacetyl CoA reductase (EC 1.1.1.36), encoded by k141_65_28.
Subsystem: PHB byosynthesis

- 2 2-Methylbutanoyl-CoA + O2 → 2 Trans-2-Methylbut-2-enoyl-CoA + 2 H2O in the cytosol. Acyl CoA dehydrogenase  2 methylbutnoyl CoA (EC 1.3.99.2), encoded by k141_98_55.
- Acetyl-CoA + 17 H+ + 6 Malonyl CoA + 12 NADPH → 6 CO2 + 7 CoA + 5 H2O + 12 NADP+ + Tetradecanoate (n-C14:0) in the cytosol. B-ketoacyl synthetase (n-C14:0) (EC 2.3.1.41), encoded by (k141_4_4 and k141_63_48 and k141_65_28 and k141_96_131) or (k141_23_44 and k141_4_4 and k141_63_48 and k141_65_28 and k141_87_178 and k141_96_131).
Subsystem: Lipids

- R Acetoin + CoA + NAD+ → Acetaldehyde + Acetyl-CoA + H+ + NADH in the cytosol. Acetoin dehydrogenase, encoded by k141_3_26.
Subsystem: Alternate Carbon, Butanediol Metabolism

- 2-Aminoethylphosphonate + Pyruvate → Phosphonoacetaldehyde + L-Alanine + H+ in the cytosol. 2 aminoethylphosphonate pyruvate transaminase (EC 2.6.1.37), encoded by k141_89_121.
- Phosphonoacetaldehyde + H2O → Acetaldehyde + Phosphate in the cytosol. Phosphonoacetaldehyde hydrolase (EC 3.11.1.1), encoded by k141_89_120 or k141_89_121 or k141_89_30.
Subsystem: aminophosphonate metabolism

- 2-Aminoethylphosphonate + Pyruvate ⇌ L-Alanine + Phosphonoacetaldehyde + H+ in the cytosol. 2 aminoethylphosphonate pyruvate transaminase, encoded by k141_89_121.
- H2O + Phosphonoacetaldehyde → Acetaldehyde + Phosphate in the cytosol. Phosphonoacetaldehyde hydrolase, encoded by k141_89_120.
Subsystem: Phosphonate and phosphinate metabolism

- 5-amino-1-(5-phospho-D-ribosyl)imidazole + H2O → 4-Amino-5-hydroxymethyl-2-methylpyrimidine + Glycolaldehyde + 0.5 O2 + Phosphate in the cytosol. 4 amino 5 hydroxymethyl 2 methylpyrimidine synthetase, encoded by k141_37_18.
- Dethiobiotin + 2 Sulfur → Biotin + Hydrogen sulfide in the cytosol. Biotin synthase (EC 2.8.1.6), encoded by k141_40_6.
Subsystem: Coenzymes and prosthetic groups

- O Acetyl L homoserine + Hydrogen sulfide → Acetate + L-Homocysteine + H+ in the cytosol. O-aceytlhomoserine thiol lyase, encoded by k141_89_159.
Subsystem: Amino acid metabolism: Cysteine and Methionine metabolism

- 5-amino-1-(5-phospho-D-ribosyl)imidazole + ATP + CO2 + H2O → 5-amino-1-(5-phospho-D-ribosyl)imidazole-4-carboxylate + ADP + 2 H+ + Phosphate in the cytosol. Phosphoribosylaminoimidazole carboxylase  ATP dependent, encoded by k141_46_92.
- ATP + Glycine + 5-Phospho-beta-D-ribosylamine ⇌ ADP + N1-(5-Phospho-D-ribosyl)glycinamide + H+ + Phosphate in the cytosol. Phosphoribosylamine---glycine ligase (EC 6.3.4.13), encoded by k141_3_105.
Subsystem: Purine metabolism (De novo)

- 5-amino-1-(5-phospho-D-ribosyl)imidazole + CO2 ⇌ 5-amino-1-(5-phospho-D-ribosyl)imidazole-4-carboxylate + H+ in the cytosol. Phosphoribosylaminoimidazole carboxylase (EC 4.1.1.21), encoded by k141_46_92 or (k141_38_113 and k141_46_92).
Subsystem: IMP Biosynthesis

- D-Glyceraldehyde + H+ + NADPH ⇌ Glycerol + NADP+ in the cytosol. Alcohol dehydrogenase  glycerol  NADP (EC 1.1.1.2, 1.1.1.21, 1.1.1.372, 1.1.1.72), encoded by k141_37_84 or k141_37_86 or k141_68_113 or k141_96_86.
- ATP + Dihydroxyacetone → ADP + Dihydroxyacetone phosphate + H+ in the cytosol. Dihydroxyacetone kinase (EC 2.7.1.29), encoded by k141_36_57 or k141_36_58.
Subsystem: Glycerolipid metabolism

- 2-Demethylmenaquinone 8 + S-Adenosyl-L-methionine + H+ → S-Adenosyl-L-homocysteine + Menaquinol 8 in the cytosol. S-adenosylmethione:2-demthylmenaquinone methyltransferase (menaquinone 8), encoded by k141_23_54.
Subsystem: Ubiquinone Biosynthesis

- L-Carnosine + H2O → Beta-Alanine + L-Histidine in the cytosol. Nalpha-(beta-alanyl)-L-histidine hydrolase IR, encoded by k141_81_103.
- Beta-Alanine + Pyruvate ⇌ L-Alanine + Malonate semialdehyde in the cytosol. B alanine pyruvate aminotransferase (EC 2.6.1.18), encoded by k141_40_6.
Subsystem: beta-Alanine metabolism

- Adenosine 5'-phosphosulfate + Reduced thioredoxin → AMP + 2 H+ + Sulfite + Oxidized thioredoxin in the cytosol. Adenosine 5'-phosphosulfate reductase; (EC 1.8.4.10), encoded by k141_19_51 or k141_33_71.
- Methanethiol + 3 H2O + 3 NADP+ ⇌ 4 H+ + Methanesulfonate + 3 NADPH in the cytosol. Metanesulfonate reductase  NADPH2 (EC 1.8.2.2), no gene assigned.
Subsystem: Sulfur metabolism

- L-Aspartate + H+ → L-Alanine + CO2 in the cytosol. Aspartate 4-decarboxylase (EC 4.1.1.12), encoded by k141_81_13.
Subsystem: Alanine, aspartate and glutamate metabolism

- Cellobiose + H2O → 2 D-Glucose in the periplasm. Beta glucosidase  periplasmic, encoded by k141_36_15.
Subsystem: Cell Envelope Biosynthesis, Cellulose Metabolism

- 3-Ureidoisobutyrate + H2O + 2 H+ → L-3-Amino-isobutanoate + CO2 + Ammonium in the cytosol. Beta ureidopropionase, no gene assigned.
Subsystem: Alternate Carbon and Nitrogen source, Nucleotide Metabolism

- 2 Hydrogen peroxide → 2 H2O + O2 in the cytosol. Catalase (EC 1.11.1.21, 1.11.1.6), encoded by k141_9_71.
- 2 H+ + 2 Superoxide anion → Hydrogen peroxide + O2 in the cytosol. Superoxide dismutase (EC 1.15.1.1), encoded by k141_37_13.
Subsystem: ROS Detoxification

- Choline + FAD → Betaine aldehyde + FADH2 in the cytosol. Choline dehydrogenase  FAD dependent (EC 1.1.99.1), encoded by k141_96_86.
Subsystem: Other function

- FAD + H2O + D-Methionine → 2-keto-4-methylthiobutyrate + FADH2 + Ammonium in the cytosol. D Amino acid dehydrogenase  D met, no gene assigned.
Subsystem: Alternate Carbon and Nitrogen source, D Amino acids Metabolism

- NADH + Orotate + H+ → (S)-Dihydroorotate + NAD+ in the cytosol. Dihydoorotic acid dehydrogenase (EC 1.3.1.14), encoded by k141_41_6.
Subsystem: Pyrimidine Biosynthesis

- 2,3-diketo-5-methylthio-1-phosphopentane + H2O → 1,2-Dihydroxy-5-(methylthio)pent-1-en-3-one + Phosphate in the cytosol. Enolase-phosphatase E1 (EC 3.1.3.77), no gene assigned.
Subsystem: Methionine Salvage

- FADH2 + Menaquinone 8 → FAD + Menaquinol 8 in the cytosol. Menaquinone:FAD oxidoreductase, encoded by k141_98_56 or (k141_98_56 and k141_98_57).
Subsystem: Energy Metabolism

- Formate + NAD+ → CO2 + NADH in the cytosol. Formate dehydrogenase (EC 1.2.1.2), encoded by k141_38_42 or k141_41_23.
Subsystem: Methane metabolism

- Flavin mononucleotide reduced C17H21N4O9P + O2 + Taurine → Aminoacetaldehyde C2H5NO + FMN C17H19N4O9P + H2O + H+ + Sulfite in the cytosol. FMN dependent monooxygenase  taurine, no gene assigned.
Subsystem: Phosphate and sulfur

- 2 Reduced ferredoxin + H+ + NADP+ ⇌ 2 Oxidized ferredoxin + NADPH in the cytosol. Ferredoxin---NADP+ reductase (EC 1.18.1.2), encoded by k141_87_127.
- H+ + NADPH + 0.5 O2 → H2O + NADP+ in the cytosol. Mehler reaction (EC 1.6.3.2), encoded by k141_23_27.
Subsystem: Photosynthesis

- Farnesyl diphosphate + Isopentenyl diphosphate → Geranylgeranyl diphosphate + Diphosphate in the cytosol. Farnesyltranstransferase (EC 2.5.1.29), encoded by k141_3_114 or k141_56_93 or k141_89_74.
Subsystem: Cholesterol metabolism

- Beta-1,3/1,4-glucan (Barley, n=4, Glc beta1->3,4 Glc) + 3 H2O → 4 D-Glucose in the cytosol. Glucan hydrolysis by beta-1,4- and beta-1,3 glucosidase, encoded by k141_14_20 or k141_2_4 or k141_7_44.
- Beta-1,3/1,4-glucan (Barley, n=6, Glc beta1->3,4 Glc) + 5 H2O → 6 D-Glucose in the cytosol. Glucan hydrolysis by beta-1,4- and beta-1,3 glucosidase, encoded by k141_14_20 or k141_2_4 or k141_7_44.
Subsystem: Glucan Metabolism

- 4-Aminobutanoate [cytosol] + L-Glutamate [extracellular space] ⇌ 4-Aminobutanoate [extracellular space] + L-Glutamate [cytosol]. 4-aminobutyrate/glutamate antiport, encoded by k141_0_65.
Subsystem: Putative Transporters

- Glyoxylate + H+ + NADH + Ammonium → Glycine + H2O + NAD+ in the cytosol. Gylcine dehydrogenase (deamidating), encoded by k141_81_44.
Subsystem: Photorespiration/Glyoxylate Degredation

- (R)-S-Lactoylglutathione ⇌ Reduced glutathione + Methylglyoxal in the cytosol. Glyoxalase I; Ni-dependent (EC 4.4.1.5), encoded by k141_81_69.
Subsystem: Calvin cycle/Pentose phosphate pathway

- 2 Reduced glutathione + Hydrogen peroxide → Oxidized glutathione + 2 H2O in the cytosol. Glutathione peridoxase (EC 1.11.1.9), encoded by k141_46_113 or k141_63_34.
Subsystem: Glutathione metabolism

- H+ + NADPH ⇌ Hydrogen + NADP+ in the cytosol. Bidirectional [NiFe] Hydrogenase (EC 1.12.1.3, 1.12.1.5), encoded by k141_41_21 and k141_41_22 and k141_41_23.
Subsystem: Hydrogen production

- 2 H+ + Hydroxylamine + NADH ⇌ H2O + NAD+ + Ammonium in the cytosol. Hydroxylamine reductase (EC 1.7.1.10, 1.7.99.1), encoded by k141_38_55.
- Nitrate + Reduced thioredoxin → H2O + Nitrite + Oxidized thioredoxin in the cytosol. NTRARz, encoded by k141_63_34.
Subsystem: Nitrite metabolism

- All trans Hexaprenyl diphosphate + Isopentenyl diphosphate → All-trans-Heptaprenyl diphosphate + Diphosphate in the cytosol. Trans-hexaprenyltranstransferase (EC 2.5.1.-), encoded by k141_3_114.
Subsystem: Teichoic acid biosynthesis

- 2-Hydroxyhepta-2-4-dienedioate ⇌ 2-Oxohept-3-ene-1,7-dioate in the cytosol. 2-hydroxyhepta-2,4-diene-1,7-dioate isomerase, encoded by k141_77_80.
- 2-Oxohept-3-ene-1,7-dioate + H2O → 2,4-Dihydroxyhept-2-enedioate in the cytosol. 2-oxo-hept-3-ene-1,7-dioate hydratase (EC 4.2.1.-), no gene assigned.
Subsystem: Tyrosine metabolism

- Mercaptopyruvate + Sulfite → Pyruvate + Thiosulfate in the cytosol. 3-Mercaptopyruvate:Cyanide Sulfurtransferase, no gene assigned.
Subsystem: Sulfite metabolism

- Isocitrate + NAD+ ⇌ 2-Oxoglutarate + CO2 + NADH in the cytosol. Isocitrate dehydrogenase (NAD) (EC 1.1.1.286, 1.1.1.41), encoded by k141_89_64.
Subsystem: Citrate cycle (TCA cycle)

- Acetyl-CoA + 20 H+ + 7 Malonyl CoA + 14 NADPH → 7 CO2 + 8 CoA + 6 H2O + Hexadecanoate (n-C16:0) + 14 NADP+ in the cytosol. B-ketoacyl synthetase (palmitate, n-C16:0) (EC 2.3.1.41, 2.3.1.85), encoded by (k141_4_4 and k141_96_131) or (k141_63_48 and k141_65_28 and k141_96_131) or (k141_23_44 and k141_4_4 and k141_63_48 and k141_65_28 and k141_87_178 and k141_96_131).
Subsystem: Fatty acid elongation

- H+ [extracellular space] + Potassium [cytosol] → H+ [cytosol] + Potassium [extracellular space]. Potassium transport out via proton antiport, encoded by k141_50_59.
- Zinc [extracellular space] → Zinc [cytosol]. Cation Diffusion Facilitator (Cdf) Tcdb:2.A.4.2.3, encoded by k141_80_148 or k141_96_29.
Subsystem: Channel-type facilitator

- 2-Oxoglutarate + L-Lysine ⇌ L 2 Aminoadipate 6 semialdehyde + L-Glutamate in the cytosol. R00457, no gene assigned.
Subsystem: L-alpha-aminoadipic acid (L-AAA) biosynthesis

- D-Lactate + Menaquinone 6 → Menaquinol 6 + Pyruvate in the cytosol. LDH D1, encoded by k141_56_8.
- 3 H+ [cytosol] + Menaquinone 6 [cytosol] + NADPH [cytosol] → 2 H+ [extracellular space] + Menaquinol 6 [cytosol] + NADP+ [cytosol]. NDH 1, encoded by k141_41_22 and k141_50_52 and k141_50_53 and k141_50_55 and k141_50_59 and k141_50_60 and k141_50_61.
Subsystem: Respiratory chain

- H2O + Laminaribiose → 2 D-Glucose in the cytosol. Laminaribiase, encoded by k141_14_20 or k141_7_44.
Subsystem: Laminarine Metabolism

- ATP + (R)-3-Hydroxybutanoate + 2 L-Lysine + 2 NADP+ + 3.5 O2 + Octanoyl-CoA (n-C8:0CoA) + Salicylate + L-Serine → ADP + Carboxymycobactin T (R=8 carbon, final carbon is carboxyl group) + CO2 + CoA + 5 H2O + 2 H+ + 2 NADPH + Phosphate in the cytosol. MCBTS3, encoded by k141_63_48 and k141_87_181.
Subsystem: Membrane Metabolism

- 2-C-methyl-D-erythritol 4-phosphate + CTP + H+ → 4-(cytidine 5'-diphospho)-2-C-methyl-D-erythritol + Diphosphate in the cytosol. 2-C-methyl-D-erythritol 4-phosphate cytidylyltransferase, encoded by k141_99_7.
Subsystem: Cofactor and Prosthetic Group Biosynthesis, Terpenoid backbone biosynthesis

- H2O + 1D-myo-Inositol 1-phosphate → Myo-Inositol + Phosphate in the cytosol. Myo-inositol 1-phosphatase, encoded by k141_46_110.
- Phosphoenolpyruvate + UDP-N-acetyl-D-glucosamine → Phosphate + UDP-N-acetyl-3-O-(1-carboxyvinyl)-D-glucosamine in the cytosol. UDP-N-acetylglucosamine 1-carboxyvinyltransferase, encoded by k141_89_113.
Subsystem: Cell Wall/Membrane/Envelope Metabolism

- 2 H+ + 5,10-Methylenetetrahydrofolate + NADPH → 5-Methyltetrahydrofolate + NADP+ in the cytosol. 5, 10 methylenetetrahydrofolate reductase NADPH (EC 1.5.1.20), encoded by k141_33_90 or k141_65_4.
Subsystem: Cofactor biosynthesis: Folate biosynthesis

- H+ + Ammonia ⇌ Ammonium in the cytosol. Ammomnium proton dissociation, spontaneous (no gene).
Subsystem: Other

- Nitrate [extracellular space] ⇌ Nitrate [cytosol]. Nitrate transport, extracellular, no gene assigned.
Subsystem: NO3 transport

- ATP + H2O → ADP + H+ + Phosphate in the cytosol. Nucleoside-triphosphatase (ATP) (EC 3.6.1.15, 3.6.1.3, 3.6.1.5, 3.6.1.8, 3.6.3.1, 3.6.3.10, 3.6.3.11, 3.6.3.12, 3.6.3.14, 3.6.3.15, 3.6.3.16, 3.6.3.17, 3.6.3.18, 3.6.3.19, 3.6.3.2, 3.6.3.20, 3.6.3.21, 3.6.3.22, 3.6.3.23, 3.6.3.24, 3.6.3.25, 3.6.3.26, 3.6.3.27, 3.6.3.28, 3.6.3.29, 3.6.3.3, 3.6.3.30, 3.6.3.31, 3.6.3.32, 3.6.3.33, 3.6.3.34, 3.6.3.35, 3.6.3.36, 3.6.3.37, 3.6.3.38, 3.6.3.39, 3.6.3.4, 3.6.3.40, 3.6.3.41, 3.6.3.42, 3.6.3.43, 3.6.3.44, 3.6.3.46, 3.6.3.47, 3.6.3.48, 3.6.3.49, 3.6.3.5, 3.6.3.50, 3.6.3.51, 3.6.3.52, 3.6.3.53, 3.6.3.54, 3.6.3.6, 3.6.3.7, 3.6.3.8, 3.6.3.9, 3.6.4.1, 3.6.4.10, 3.6.4.11, 3.6.4.12, 3.6.4.13, 3.6.4.2, 3.6.4.3, 3.6.4.4, 3.6.4.5, 3.6.4.6, 3.6.4.7, 3.6.4.8, 3.6.4.9), encoded by k141_19_36 or k141_9_38.
- ATP + H2O → ADP + H+ + Phosphate in the cytosol. ATP maintenance requirement (EC 3.6.1.15, 3.6.1.3, 3.6.1.5), no gene assigned.
Subsystem: Biomass and maintenance functions

- 5-Carboxy-2-oxohept-3-enedioate + H+ → 2-Hydroxyhepta-2-4-dienedioate + CO2 in the cytosol. OPET decarboxylase, encoded by k141_77_80.
Subsystem: Aromatic Acid Breakdown

- H+ + Lipoamide + Pyruvate → S-Acetyldihydrolipoamide + CO2 in the cytosol. Pyruvate dehydrogenase (lipoamide) (EC 1.2.4.1), encoded by k141_81_35.
- S-Acetyldihydrolipoamide + CoA ⇌ Acetyl-CoA + Dihydrolipoamide in the cytosol. Pyruvate dehydrogenase (dihydrolipoamide) reversible (EC 2.3.1.12, 2.3.1.168), no gene assigned.
Subsystem: Gluconeogenesis

- H2O + O2 + Phenethylamine → Hydrogen peroxide + Ammonium + Phenylacetaldehyde in the cytosol. Phenethylamine oxidase (EC 1.4.3.21, 1.4.3.22, 1.4.3.4, 1.4.3.6), no gene assigned.
Subsystem: Phenylalanine metabolism

- H2O + Phenethylamine + Pyrroloquinoline-quinone → Ammonium + Phenylacetaldehyde + Reduced pyrroloquinoline-quinone in the periplasm. Phenethylamine pqq  oxidoreductase  deaminating, encoded by k141_38_76.
Subsystem: Aromatic Compounds Degradation, Phenylacetyl CoA Catabolom

- 47 GDP + Polyphosphate 50 → 47 GTP + Inorganic triphosphate in the cytosol. Polyphosphate utilization  GDP dependent, encoded by k141_6_9.
- 47 ATP + Inorganic triphosphate ⇌ 47 ADP + Polyphosphate 50 in the cytosol. Polyphosphate kinase  PolyP synthesis, encoded by k141_6_9.
Subsystem: Inorganic polyphosphates metabolism

- D-4'-Phosphopantothenate + ATP + L-Cysteine → N-((R)-4-Phosphopantothenoyl)-L-cysteine + AMP + H+ + Diphosphate in the cytosol. 4'-Phosphopantothenate:L-cysteine ligase (EC 6.3.2.5), encoded by k141_68_76.
Subsystem: CoA Biosynthesis

- Alpha-D-Ribose 5-phosphate + Uracil → H2O + Pseudouridine 5 phosphate in the cytosol. Pseudouridylate synthase, encoded by k141_56_77 or k141_59_58.
Subsystem: Translation

- O2 + Pyridoxine → Hydrogen peroxide + Pyridoxal in the cytosol. Pyridoxine oxidase (EC 1.1.3.12, 1.4.3.5), encoded by k141_81_66.
- H+ + NADPH + Pyridoxal → NADP+ + Pyridoxine in the cytosol. Pyridoxine:NADP+ 4-oxidoreductase (EC 1.1.1.65), encoded by k141_37_101.
Subsystem: Vitamin B6 metabolism

- 2 Hydrogen peroxide + Pyridoxamine → 2 H2O + Ammonium + 0.5 O2 + Pyridoxal in the cytosol. Pyridoxal oxidase (EC 1.4.3.5), encoded by k141_81_66.
Subsystem: Pyridoxine Metabolism

- H2O + Raffinose → D-Fructose + Melibiose in the cytosol. Raffinose hydrolyzing enzyme (EC 3.2.1.26), encoded by k141_98_79.
Subsystem: Raffinose Metabolism

- H2O + Raffinose → D-Fructose + Melibiose in the periplasm. Raffinose hydrolase (EC 3.2.1.26), encoded by k141_98_79.
Subsystem: Alternate Carbon source

- D-Fructose 6-phosphate + UDPglucose → H+ + Sucrose 6-phosphate + UDP in the cytosol. Sucrose phosphate synthase (EC 2.4.1.14), encoded by k141_12_66.
Subsystem: Glycogen and sucrose metabolism

- Fumarate [extracellular space] + Succinate [cytosol] ⇌ Fumarate [cytosol] + Succinate [extracellular space]. Succinate:fumarate antiporter, encoded by k141_64_14.
Subsystem: FUM transport

- L-Cysteine + 1-deoxy-D-xylulose + L-Tyrosine → 4-Hydroxy-benzyl alcohol + 4-Methyl-5-(2-hydroxyethyl)-thiazole + CO2 + H2O + 2 H+ + Ammonium + Pyruvate in the cytosol. THZSN, encoded by k141_37_21.
Subsystem: Thiamin Biosynthesis

- 2-Oxoglutarate + L-Tryptophan ⇌ L-Glutamate + Indolepyruvate in the cytosol. Tryptophan transaminase (EC 2.6.1.27), encoded by k141_28_26 or k141_37_90 or k141_56_85.
Subsystem: Tryptophan metabolism

- H2O + UDP-N-acetyl-D-glucosamine ⇌ N-Acetyl-D-mannosamine + H+ + UDP in the cytosol. UDP-N-acetyl-D-glucosamine 2-epimerase (Hydrolysis) (EC 3.2.1.183, 5.1.3.14, 5.1.3.7), encoded by k141_24_10 or k141_77_105 or k141_77_107 or k141_85_5 or k141_87_94.
- UDP-N-acetyl-D-glucosamine ⇌ UDP-N-acetyl-D-galactosamine in the cytosol. UDP-N-acetylglucosamine 4-epimerase (EC 5.1.3.2, 5.1.3.7), encoded by k141_37_60 or k141_77_107 or k141_85_8 or k141_87_169.
Subsystem: Aminosugar metabolism